Exchange and demand reactions in an organism or community that the file does not name
Subsystem of gapfilled_cpd00006_c0 (C-CoMP-STC/GEM-mit1002), a genome-scale metabolic model of an organism or community that the file does not name. It holds 1299 reactions.

Boundary reactions, extracellular, both ways: H+; Fumarate; Succinate; Pb; PPi; L-Proline; Na+; Cd2+; Cbl; Inosine; L-Glutamate; Cytidine; Ca2+; Cu2+; Thymidine; (R)-3-Hydroxybutanoate; NH3; Ni2+; K+; Glycerol; Phosphate; Deoxyadenosine; Uridine; Palmitate; D-Glucose; Deoxycytidine; Carnitine; Xylose; L-Aspartate; L-Alanine; XAN; Allantoin; Heme; D-Alanine; Galactose; Cytosine; Glycine; Thiamin; Acetoacetate; Butyrate; L-Lactate; Zn2+; Sulfate; BET; Myristic acid; Mn2+; Guanosine; Hg2+; Vitamin B12; Choline; Uracil; ocdca; Adenine; Calomide; H2O; Mg; fe3; O2; Methanol; CO2; Enterobactin; Fe-enterochlin.

Boundary reactions, cytosol, leaves the system: S-Adenosyl-4-methylthio-2-oxobutanoate; Biomass; glycogen(n-1); 5'-Deoxyadenosine; p-Cresol; ABEE; 2-Amino-4-hydroxy-6-hydroxymethyl-7-8-dihydropteridinediphosphate; PPi; H+; Dihydropteroate; ATP; Glycine; gamma-Glutamylcysteine; ADP; Phosphate; GSH; Lipoamide; 2-Methyl-1-hydroxypropyl-TPP; TPP; S-(2-Methylpropionyl)-dihydrolipoamide; IMP; PRPP; HYXN; Acetyl-CoA; L-Serine; CoA; O-Acetyl-L-serine; CMP; CDP; Fumarate; UDP-N-acetylglucosamine; Undecaprenyl-diphospho-N-acetylmuramoyl-L-alanyl-D-glutamyl-meso-2-6-diaminopimeloyl-D-alanyl-D-alanine; UDP; Undecaprenyl-diphospho-N-acetylmuramoyl--N-acetylglucosamine-L-ala-D-glu-meso-2-6-diaminopimeloyl-D-ala-D-ala; H2O; Isochorismate; Pyruvate; 2,3-Dihydroxy-2,3-dihydrobenzoate; fa6; AMP; fa6coa; L-Glutamate; L-Cysteine; dCDP; dCTP; Oxaloacetate; CO2; Phosphoenolpyruvate; 2-Hydroxyethyl-ThPP; S-Acetyldihydrolipoamide; Maltose; D-Glucose; dTDP-4-oxo-6-deoxy-D-glucose; dTDP-4-oxo-L-rhamnose; Myristoyl-ACP; Myristoyl-CoA; ACP; 2'-Deoxy-5-hydroxymethylcytidine-5'-diphosphate; 2'-Deoxy-5-hydroxymethylcytidine-5'-triphosphate; DNA replication; H2; Ubiquinone-8; Ubiquinol-8; 1-deoxy-D-xylulose5-phosphate; 3-Amino-2-oxopropyl phosphate; Pyridoxine phosphate; Oxalosuccinate; 2-Oxoglutarate; (S)-3-Hydroxyisobutyryl-CoA; 3-Hydroxyisobutyrate; CDP-1,2-diisohexadecanoylglycerol; Diisohexadecanoylphosphatidylserine; N2-Succinyl-L-ornithine; N-Succinyl-L-glutamate 5-semialdehyde; NAD; Betaine aldehyde; NADH; BET; Diisohexadecanoylphosphatidylglycerophosphate; Diisohexadecanoylphosphatidylglycerol; gly-asp-L; L-Aspartate; GTP; Sulfate; GDP; APS; dCMP; Adenylosuccinate; Cytidine; CTP; 4-phosphopantothenate; (R)-4'-Phosphopantothenoyl-L-cysteine; UDP-glucose; UDPglucuronate; L-Glutamyl 5-phosphate; O2; Catechol; 2-Hydroxymuconic semialdehyde; 10-Formyltetrahydrofolate; 10-Formyl-THF-L-glutamate; N-Acetyl-L-glutamate; Deoxycytidine; Succinate; D-fructose-6-phosphate; D-fructose-1,6-bisphosphate; 1-Acyl-sn-glycero-3-phosphoethanolamine hexadec-9-enoyl; Glycerophosphoethanolamine; hexadecenoate; 3-Oxopropanoate; Pb; L-histidinol-phosphate; imidazole acetol-phosphate; UroporphyrinogenI; CoproporphyrinogenI; Dihydroneopterin; Glycolaldehyde; 6-hydroxymethyl dihydropterin; NH3; H2O2; 7,8-Dihydroneopterin 3'-triphosphate; Dihydroneopterin phosphate; AICAR; 5-Amino-4-imidazolecarboxyamide; Glycerol-3-phosphate; CDP-1,2-diisopentadecanoylglycerol; Diisopentadecanoylphosphatidylglycerophosphate; FADH2; FAD; fa4coa; 1-anteisopentadecanoyl-sn-glycerol 3-phosphate; 1-tetradecanoyl-sn-glycerol 3-phosphate; 1,2-ditetradecanoyl-sn-glycerol 3-phosphate; 1,2-diisohexadecanoyl-sn-glycerol 3-phosphate; 2,3-Dihydroxy-isovalerate; 3-Methyl-2-oxobutanoate; (R)-3-Hydroxyoctanoyl-[acyl-carrier protein]; (2E)-Octenoyl-[acp]; fa11coa; 1-isoheptadecanoyl-sn-glycerol 3-phosphate; D-Ribulose5-phosphate; Formate; 3-4-dihydroxy-2-butanone4-phosphate; 12-methyl-3-hydroxy-tetra-decanoyl-ACP; 12-methyl-trans-tetra-dec-2-enoyl-ACP; Glycerone-phosphate; 2-Phenylacetamide; PACT; LACT; Galactose; Quinolinate.

Boundary reactions, cytosol, leaves the system: Iminoaspartate; S-(Hydroxymethyl)glutathione; S-Formylglutathione; 5-Methylthioadenosine; Adenine; 5-Methylthio-D-ribose; CDP-1,2-diisotetradecanoylglycerol; Diisotetradecanoylphosphatidylserine; D-Arabinose5-phosphate; Bis(5'-adenosyl) pentaphosphate; 8-methyl-3-hydroxy-decanoyl-ACP; 8-methyl-trans-dec-2-enoyl-ACP; D-Erythrose4-phosphate; 4-Phosphoerythronate; two disacharide linked murein units, tetrapeptide corsslinked tetrapeptide (A2pm->D-ala) (middle of chain); two linked disacharide tetrapeptide murein units (uncrosslinked, middle of chain); 3-Oxo-2-methylpropanoate; Propionyl-CoA; Orotidylic acid; UMP; 4-Methyl-5--2-phosphoethyl-thiazole; 4-Amino-2-methyl-5-diphosphomethylpyrimidine; Thiamine phosphate; 2-dodecanoyl-sn-glycerol 3-phosphate; ddca; NADP; 5-Methyltetrahydrofolate; NADPH; 5-10-Methylenetetrahydrofolate; S-Adenosyl-homocysteine; 5-Methyltetrahydropteroyltri-L-glutamate; S-Adenosyl-L-methionine; Tetrahydropteroyltri-L-glutamate; dATP; Uridine; dADP; 1,2-Diacyl-sn-glycerol ditetradec-7-enoyl; 1,2-ditetradec-7-enoyl-sn-glycerol 3-phosphate; XAN; XTP; XMP; 1,2-Dianteisoheptadecanoyl-sn-glycerol; 1,2-dianteisoheptadecanoyl-sn-glycerol 3-phosphate; Octodecanoyl-ACP; strcoa; Indoleglycerol phosphate; Glyceraldehyde3-phosphate; indol; 1-dodecanoyl-sn-glycerol 3-phosphate; Maltopentaose; Glucose-1-phosphate; Maltotetraose; Lipid A disaccharide; Lipid IV(A); UDP-MurNAc; L-alanine-D-glutamate-meso-2,6-diaminoheptanedioate-D-alanine; UDP-N-acetylmuramoyl-L-alanyl-D-gamma-glutamyl-meso-2,6-diaminopimelate-D-alanine; 3-Deoxy-D-manno-octulosonate8-phosphate; Gly-Phe; L-Phenylalanine; 4-Phospho-L-aspartate; L-Proline; Na+; CDP-1,2-ditetradec-7-enoylglycerol; 3-Hydroxy-L-kynurenine; L-Alanine; 3-Hydroxyanthranilate; Pyridoxamine phosphate; Pyridoxal phosphate; 2-octadec-11-enoyl-sn-glycerol 3-phosphate; octadecenoate; cAMP; Butyryl-ACP; Malonyl-acyl-carrierprotein-; 3-Oxohexanoyl-[acp]; L-Histidine; Urocanate; Hexanoyl-CoA; 3-Oxooctanoyl-CoA; 5-methyl-3-hydroxy-hexanoyl-ACP; 5-methyl-trans-hex-2-enoyl-ACP; Cd2+; H2S2O3; trdrd; Acetate; Sulfite; trdox; L-Glutamine; L-Asparagine; 2-Methylbutyryl-CoA; Tiglyl-CoA; CDP-1,2-ditetradecanoylglycerol; phosphatidylserine ditetradecanoyl; 3-Carboxy-1-hydroxypropyl-ThPP; S-Succinyldihydrolipoamide; Hexadecenoyl-ACP; Cbl; CDP-1,2-dihexadec-9-enoylglycerol; phosphatidylserine dihexadec-9-enoyl; Glycerophosphoglycerol; Glycerol; 2-Isopropylmalate; H2CO3; Holo-[carboxylase]; Carboxybiotin-carboxyl-carrier protein; H2S; Shikimate; 3-phosphoshikimate; Nicotinate ribonucleotide; Nicotinate D-ribonucleoside; Prephenate; p-hydroxyphenylpyruvate; D-Mannose1-phosphate; GDP-mannose; 3-phosphoadenylylsulfate; Octanoyl-CoA; (2E)-Octenoyl-CoA; 3MOP; 2-Methyl-1-hydroxybutyl-TPP; LL-2,6-Diaminopimelate; meso-2,6-Diaminopimelate; Guanosine 3',5'-bis(diphosphate); L-alanylglycine; Nitrite; Menaquinone 8; Menaquinol 8; Inosine; Porphobilinogen; Hydroxymethylbilane; Acetylphosphate; Hexanoyl-ACP; 3-oxooctanoyl-acp; phosphatidylethanolamine ditetradecanoyl; 2-Acyl-sn-glycero-3-phosphoethanolamine dodecanoyl; Dephospho-CoA; 2-Deoxy-D-gluconate; 3-Dehydro-2-deoxy-D-gluconate; ITP; Phosphoribosyl-ATP; 7-methyl-3-hydroxy-octanoyl-ACP; 7-methyl-trans-oct-2-enoyl-ACP; 2-Demethylmenaquinone 8; 2-Demethylmenaquinol 8; 1,3-Bisphospho-D-glycerate; Inositol 1-phosphate; L-Inositol; S-Dihydroorotate; Orotate; 5-Dehydro-4-deoxy-D-glucuronate; 2,5-Diketo-3-deoxy-D-gluconate.

Boundary reactions, cytosol, leaves the system: UroporphyrinogenIII; phosphatidylserine dioctadecanoyl; phosphatidylethanolamine dioctadecanoyl; (S)-3-Hydroxybutyryl-CoA; Acetoacetyl-CoA; Undecaprenylphosphate; UDPMurAc(oyl-L-Ala-D-gamma-Glu-L-Lys-D-Ala-D-Ala); MurAc(oyl-L-Ala-D-gamma-Glu-L-Lys-D-Ala-D-Ala)-diphospho- undecaprenol; Ca2+; DAHP; 5-Dehydroquinate; ADPglucose; Dodecanoyl-ACP; (2E)-Dodecenoyl-[acp]; Cu2+; Cob(I)yrinate diamide; Triphosphate; Adenosyl cobyrinate diamide; Tetrahydrofolate; L-Argininosuccinate; L-Arginine; Lauroyl-CoA; L-Histidinol; 1-octadec-11-enoyl-sn-glycerol 3-phosphate; Homogentisate; 4-Maleylacetoacetate; CDP-1,2-dianteisopentadecanoylglycerol; Dianteisopentadecanoylphosphatidylserine; (2E)-Dodecenoyl-CoA; GMP; Guanosine; dTDPglucose; Riboflavin; Reduced riboflavin; L-2-Lysophosphatidylethanolamine; UTP; Acetaldehyde; 2-C-methyl-D-erythritol4-phosphate; N-Acetyl-L-aspartate; Selenomethionine; Se-Adenosylselenomethionine; (R)-3-Hydroxybutanoyl-[acyl-carrier protein]; But-2-enoyl-[acyl-carrier protein]; 2,5-Diamino-6-(5'-triphosphoryl-3',4'-trihydroxy-2'-oxopentyl)- amino-4-oxopyrimidine; 4-(Phosphonooxy)-threonine; 2-Amino-3-oxo-4-phosphonooxybutyrate; Thymidine; TTP; dTDP; 2-methyl-3-hydroxy-butyryl-CoA; 2-Methylacetoacetyl-CoA; Chorismate; Anthranilate; Palmitoyllipoteichoic acid (n=24), linked, unsubstituted; Palmitoyllipoteichoic acid (n=24), linked, N-acetyl-D-glucosamine; gly-pro-L; dGTP; dGDP; Phosphatidylglycerophosphate dihexadec-9-enoyl; Phosphatidylglycerol dihexadec-9-enoyl; dGMP; Deoxyguanosine; fa4; Acetoacetyl-ACP; 2-Acyl-sn-glycero-3-phosphoethanolamine (n-C16:0); Palmitate; 3-Oxooctodecanoyl-ACP; 3-Hydroxyoctodecanoyl-ACP; (R)-3-Hydroxybutanoate; L-Histidinal; D-Ribulose 1,5-bisphosphate; 1,2-diisotetradecanoyl-sn-glycerol 3-phosphate; Dianteisopentadecanoylphosphatidylglycerophosphate; L-3-Cyanoalanine; gamma-Glutamyl-beta-cyanoalanine; 1-Acyl-sn-glycero-3-phosphoglycerol hexadec-9-enoyl; N-Acetyl-D-glucosamine(anhydrous)N-Acetylmuramyl-tetrapeptide; N-Acetyl-D-glucosamine; 1,6-anhydrous-N-Acetylmuramyl-tetrapeptide; 2-Acyl-sn-glycero-3-phosphoglycerol dodecanoyl; (R)-3-Hydroxyacyl-[acyl-carrier protein]; 2,5-Diamino-6-(5'-phosphoribosylamino)-4-pyrimidineone; Dihydrolipoamide; Isobutyryl-CoA; beta-D-Glucose 6-phosphate; L-Lactate; Phenylpyruvate; 2-Hydroxyphenylacetate; Ni2+; 1-hexadecanoyl-sn-glycerol 3-phosphate; O-Succinyl-L-homoserine; Homocysteine; HMA; (2E)-Tetradecenoyl-[acp]; Formamidopyrimidine nucleoside triphosphate; 2,5-Diaminopyrimidine nucleoside triphosphate; Octadecanoyl-ACP; 1-octadecanoyl-sn-glycerol 3-phosphate; 1,2-Diisopentadecanoyl-sn-glycerol; 1,2-diisopentadecanoyl-sn-glycerol 3-phosphate; 2-Methylcitrate; Glycerophosphocholine; Choline; Glyoxalate; Anteisopentadecanoyllipoteichoic acid (n=24), linked, unsubstituted; Anteisopentadecanoyllipoteichoic acid (n=24), linked, N-acetyl-D-glucosamine; CDP-1,2-dihexadecanoylglycerol; Phosphatidylglycerophosphate dihexadecanoyl; O-Acetyl-L-homoserine; K+; Decanoyl-ACP; 3-oxododecanoyl-acp; (S)-Hydroxydecanoyl-CoA; (2E)-Decenoyl-CoA; 2-Octaprenyl-3-methyl-5-hydroxy-6-methoxy-1,4-benzoquinone; HMG-CoA; 3-Methylglutaconyl-CoA; 5-10-Methenyltetrahydrofolate; hexadecanoyl-acp; Palmitoyl-CoA; 1,2-Diacyl-sn-glycerol dioctadec-11-enoyl; 1,2-dioctadec-11-enoyl-sn-glycerol 3-phosphate; KDO; L-Aspartate4-semialdehyde; Dihydrodipicolinate; 1,2-Diacyl-sn-glycerol dihexadecanoyl; 1,2-dihexadecanoyl-sn-glycerol 3-phosphate; (S)-3-Hydroxydodecanoyl-CoA; Glycerate; Tartronate semialdehyde; Gly-Tyr; L-Tyrosine; CDP-1,2-dioctadec-11-enoylglycerol; Phosphatidylglycerophosphate dioctadec-11-enoyl; 1-Pyrroline-5-carboxylate; 2-octadecanoyl-sn-glycerol 3-phosphate; ocdca; fa3coa; 1-isopentadecanoyl-sn-glycerol 3-phosphate; 3-oxotetradecanoyl-acp; Urate; Isocitrate; Isopentenyldiphosphate; all-trans-Hexaprenyl diphosphate; all-trans-Heptaprenyl diphosphate; N-Carbamoyl-L-aspartate; L-Methionine; Aminoacetone; 2-Oxopropanal; Succinyl-CoA.

Boundary reactions, cytosol, leaves the system: L-Homoserine; Guanosine 5'-triphosphate,3'-diphosphate; L-Malate; 2-Acyl-sn-glycero-3-phosphoethanolamine octadec-11-enoyl; IDP; tRNA-Glu; L-Glutamyl-tRNA-Glu; Heme; Farnesyldiphosphate; hemeO; Methylisocitrate; 3-Methyl-1-hydroxybutyl-TPP; S-(3-Methylbutanoyl)-dihydrolipoamide-E; FMN; Sedoheptulose 1,7-bisphosphate; Undecaprenyl-diphospho-N-acetylmuramoyl-(N-acetylglucosamine)-L-alanyl-D-glutamyl-L-lysyl-D-alanyl-D-alanine; Undecaprenyl-diphospho-N-acetylmuramoyl-(N-acetylglucosamine)-L-alanyl-D-glutaminyl-L-lysyl-D-alanyl-D-alanine; 5-Aminolevulinate; Malonyl-CoA; 1,2-dioctadecanoyl-sn-glycerol 3-phosphate; Gly-Gln; Benzamide; Benzoate; Phosphopantetheine; Deoxyadenosine; 1,6-anhydrous-N-Acetylmuramate; MurNAc 6-phosphate; Phosphoribosyl-AMP; phosphoribosylformiminoaicar-phosphate; 2-Keto-3-deoxy-6-phosphogluconate; Precorrin 2; Sirohydrochlorin; 2-Acyl-sn-glycero-3-phosphoethanolamine tetradecanoyl; Myristic acid; L-Isoleucine; 11-methyl-3-hydroxy-dodecanoyl-ACP; 11-methyl-trans-dodec-2-enoyl-ACP; Tetrahydrobiopterin; Dihydrobiopterin; (S)-3-Hydroxyhexadecanoyl-CoA; (2E)-Hexadecenoyl-CoA; Mevalonic acid; D-Glucosamine phosphate; 2,3-Dihydroxy-3-methylvalerate; (R)-3-Hydroxy-3-methyl-2-oxopentanoate; 4--1-D-Ribitylamino-5-aminouracil; 6-7-Dimethyl-8--1-D-ribityllumazine; Diisohexadecanoylphosphatidylethanolamine; S-Ribosylhomocysteine; ala-L-Thr-L; L-Threonine; 6-methyl-3-hydroxy-octanoyl-ACP; 6-methyl-trans-oct-2-enoyl-ACP; D-Alanine; D-Glutamate; 2-Oxobutyrate; 2-Acyl-sn-glycero-3-phosphoethanolamine (n-C18:0); L-Glutamate1-semialdehyde; ribose-5-phosphate; RNA transcription; 3-Dehydroshikimate; (2E)-Decenoyl-[acp]; Acrylyl-CoA; 2-Octaprenyl-3-methyl-5-hydroxy-6-methoxy-1,4-benzoquinol; D-Tagatose 6-phosphate; D-Tagatose 1,6-biphosphate; 4-Guanidinobutanamide; 4-Guanidinobutanoate; Xanthosine; D-Ribose; 5-Phosphoribosylamine; 2-phospho-4--cytidine5-diphospho-2-C-methyl-D-erythritol; 2-C-methyl-D-erythritol2-4-cyclodiphosphate; (R)-3-hydroxy-cis-dodec-5-enoyl-[acyl-carrier protein]; trans-3-cis-5-dodecenoyl-[acyl-carrier protein]; Hydroxypyruvate; CDP-1,2-dioctadecanoylglycerol; phosphoribulosylformimino-AICAR-phosphate; CDP-1,2-dianteisoheptadecanoylglycerol; Dianteisoheptadecanoylphosphatidylserine; R-3-hydroxypalmitoyl-acyl-carrierprotein-; 3-oxohexadecanoyl-acp; N-Acetyl-D-glucosamine 6-phosphate; apo-ACP; 2-keto-3-deoxygluconate; HCN; Thiocyanate; 4-Imidazolone-5-propanoate; N-Formimino-L-glutamate; Adenosine; L-Valine; D-Lactate; two linked disacharide pentapeptide and tetrapeptide murein units (uncrosslinked, middle of chain); Biotinyl-5-AMP; Apo-[carboxylase]; Glycogen; 1-Acyl-sn-glycero-3-phosphoglycerol octadecanoyl; Deoxyuridine; dUMP; (R)-3-hydroxy-cis-vacc-11-enoyl-[acyl-carrier protein]; trans-3-cis-11-vacceoyl-[acyl-carrier protein]; Gly-Cys; 1-tetradec-7-enoyl-sn-glycerol 3-phosphate; tetradecenoate; Cytochrome c2+; Cytochrome c3+; 4-Hydroxybenzoate; Solanesyl diphosphate; Nonaprenyl-4-hydroxybenzoate; applipoprotein; phosphatidylethanolamine dihexadecanoyl; Lipoprotein; 1,2-didodecanoyl-sn-glycerol 3-phosphate; CDP-1,2-didodecanoylglycerol; 2-hexadec-9-enoyl-sn-glycerol 3-phosphate; O2-; 14-methyl-3-hydroxy-hexa-decanoyl-ACP; 14-methyl-trans-hexa-dec-2-enoyl-ACP; D-3-Hydroxydodecanoyl-[acp]; 3-Oxoadipate; 3-Oxoadipyl-CoA; Agmatine; CoproporphyrinogenIII; ProtoporphyrinogenIX; beta-D-Glucose 1-phosphate; Aminoacetaldehyde; Carnitine; Toxopyrimidine; 4-Amino-5-phosphomethyl-2-methylpyrimidine; Xylose; Acetyl-maltose; Ala-Gln; UDP-2,3-bis(3-hydroxytetradecanoyl)glucosamine; Lipid X; Mercaptopyruvate; Phosphatidylglycerol dihexadecanoyl; 2-Acyl-sn-glycero-3-phosphoglycerol hexadecanoyl; Maltohexaose; Nicotinamide ribonucleotide; N-Ribosylnicotinamide; Ala-Leu; L-Leucine; dUTP; dUDP; O-Phospho-L-homoserine; N2-Succinyl-L-arginine; L-Lysine; L-beta-Lysine; 4--cytidine5-diphospho-2-C-methyl-D-erythritol; phosphatidylserine didodecanoyl.

Boundary reactions, cytosol, leaves the system: phosphatidylethanolamine didodecanoyl; 3-Phosphoglycerate; gly-glu-L; Inositol 3-phosphate; D-Galacturonate; D-Tagaturonate; 5-O--1-Carboxyvinyl-3-phosphoshikimate; 15-methyl-3-hydroxy-hexa-decanoyl-ACP; 15-methyl-trans-hexa-dec-2-enoyl-ACP; Geranoyl-CoA; Isohexenyl-glutaconyl-CoA; fa12; fa12coa; UDP-galactose; AppppA; BIOT; tRNA(Pro); L-Prolyl-tRNA(Pro); 1-Acyl-sn-glycero-3-phosphoethanolamine tetradecanoyl; Neu5Ac; N-Acetyl-D-mannosamine; Protein biosynthesis; Tetradecenoyl-CoA; n-acetylglutamyl-phosphate; Dianteisopentadecanoylphosphatidylethanolamine; Decanoyl-CoA; UDP-N-acetylmuramoyl-L-alanyl-D-glutamate; UDP-N-acetylmuramoyl-L-alanyl-D-gamma-glutamyl-meso-2-6-diaminopimelate; dTMP; (R)-3-hydroxy-cis-palm-9-eoyl-[acyl-carrier protein]; trans-3-cis-9-palmitoleoyl-[acyl-carrier protein]; GDP-L-rhamnose; GDP-4-oxo-L-rhamnose; phosphatidylethanolamine dihexadec-9enoyl; 4-Oxobutanoate; Oxopent-4-enoate; 1-Hydroxy-2-methyl-2-butenyl 4-diphosphate; DMAPP; Phosphatidylglycerophosphate dioctadecanoyl; Phosphatidylglycerol dioctadecanoyl; L-Kynurenine; 2-Acyl-sn-glycero-3-phosphoglycerol octadecanoyl; Oxalate; Phosphatidylglycerophosphate ditetradec-7-enoyl; Phosphatidylglycerol ditetradec-7-enoyl; 1-Acyl-sn-glycero-3-phosphoglycerol tetradec-7-enoyl; Allantoin; (R)-3-Hydroxydecanoyl-[acyl-carrier protein]; 3-oxodecanoyl-acp; D-erythro-imidazol-glycerol-phosphate; Diisoheptadecanoylphosphatidylglycerophosphate; Diisoheptadecanoylphosphatidylglycerol; 1,2-dihexadec-9-enoyl-sn-glycerol 3-phosphate; Guanine; Imidazole acetaldehyde; 4-Imidazoleacetate; 1,2-dianteisopentadecanoyl-sn-glycerol 3-phosphate; D-3-Hydroxyhexanoyl-[acp]; 6-Phospho-D-gluconate; 5-Formyltetrahydrofolate; L-Tryptophan; 5'-Phosphoribosyl-4-carboxy-5-aminoimidazole; SAICAR; N-Acetyl-D-glucosamine(anhydrous)N-Acetylmuramyl-tripeptide; L-alanine-D-glutamate-meso-2,6-diaminoheptanedioate; N-Acetyl-D-glucosamine(anhydrous)N-Acetylmuramic acid; trans,trans,cis-Geranylgeranyl diphosphate; Glutaryl-CoA; Crotonyl-CoA; D-Xylulose5-phosphate; 3-Isopropylmalate; 2-Isopropylmaleate; 2-isopropyl-3-oxosuccinate; 1,2-Diisohexadecanoyl-sn-glycerol; 2-Acyl-sn-glycero-3-phosphoglycerol tetradec-7-enoyl; Butyryl-CoA; Propionyl phosphate; Uracil; 1,2-Diacyl-sn-glycerol dioctadecanoyl; Gly-Leu; 2-hexadecanoyl-sn-glycerol 3-phosphate; Acetyl-ACP; L-Methionine S-oxide; Amylotriose; Undecaprenyl-diphospho-N-acetylmuramoyl-(N-acetylglucosamine)-L-alanyl-gamma-D-glutamyl-L-lysyl-D-alanyl-D-alanine; Undecaprenyl-diphospho-N-acetylmuramoyl-(N-acetylglucosamine)-L-alanyl-D-isoglutaminyl-L-lysyl-D-alanyl-D-alanine; Carbamoylphosphate; Adenosine 3-5-bisphosphate; Glycerone; S-(2-Methylbutanoyl)-dihydrolipoamide-E; UDP-N-acetylmuramoyl-L-alanine; FAICAR; 2-Phospho-D-glycerate; ala-L-glu-L; Protocatechuate; Hexadecenoyl-CoA; Cytosine; 5-phosphoribosyl-5-carboxyaminoimidazole; Cys-Gly; 2-Acyl-sn-glycero-3-phosphoglycerol tetradecanoyl; N-Formyl-GAR; GAR; Diisopentadecanoylphosphatidylserine; Diisopentadecanoylphosphatidylethanolamine; ala-L-asp-L; Inositol 4-phosphate; 2-Octaprenyl-3-methyl-6-methoxy-1,4-benzoquinone; Formamide; UDP-3-O-(beta-hydroxymyristoyl)-D-glucosamine; Methacrylyl-CoA; D-erythro-3-Methylmalate; ADPribose; 3-Oxodecanoyl-CoA; 4MOP; D-Fructose; (3S)-3-Hydroxyadipyl-CoA; Octanoyl-ACP; 1-Acyl-sn-glycero-3-phosphoethanolamine dodecanoyl; L-Lactaldehyde; 3-Hydroxy-3-(4-methylpent-3-en-1-yl)glutaryl-CoA; 7-Methyl-3-oxo-6-octenoyl-CoA; 8-Amino-7-oxononanoate; 7-8-Diaminononanoate; N-Succinyl-L-glutamate; Octadecenoyl-ACP; Dianteisopentadecanoylphosphatidylglycerol; N-5-phosphoribosyl-anthranilate; 1-(2-carboxyphenylamino)-1-deoxyribulose 5-phosphate; Ethanol; 13-methyl-3-hydroxy-tetra-decanoyl-ACP; 13-methyl-trans-tetra-dec-2-enoyl-ACP; phosphoserine; Thiamin; 1,2-Diisoheptadecanoyl-sn-glycerol; 1,2-diisoheptadecanoyl-sn-glycerol 3-phosphate; fa1coa; 1-isotetradecanoyl-sn-glycerol 3-phosphate; gamma-Glutamyl-3-aminopropiononitrile; R-3-Hydroxyoctadecanoyl-acyl-carrierprotein-; trans-octadec-2-enoyl-[acyl-carrier protein]; Acetoacetate; Fumarylacetoacetate; Dianteisoheptadecanoylphosphatidylglycerophosphate; Dianteisoheptadecanoylphosphatidylglycerol; 3-Oxopalmitoyl-CoA; Precorrin 1; 2-Oxo-3-hydroxy-4-phosphobutanoate; N-Carbamoylputrescine; Putrescine; phosphatidylserine dihexadecanoyl.

Boundary reactions, cytosol, leaves the system: 10-methyl-3-hydroxy-dodecanoyl-ACP; 10-methyl-trans-dodec-2-enoyl-ACP; 2-Acyl-sn-glycero-3-phosphoglycerol octadec-11-enoyl; (2E)-Hexenoyl-[acp]; Deamido-NAD; Isovaleryl-CoA; Dimethylacryloyl-CoA; Phosphatidylglycerophosphate ditetradecanoyl; Phosphatidylglycerol ditetradecanoyl; 5-Amino-6--5-phosphoribosylaminouracil; 2-Octaprenyl-6-methoxy-1,4-benzoquinol; 2-Octaprenyl3-methyl-6-methoxy- 1,4-benzoquinol; Isopentadecanoyllipoteichoic acid (n=24), linked, unsubstituted; Isopentadecanoyllipoteichoic acid (n=24), linked, N-acetyl-D-glucosamine; Propionyladenylate; UppppU; 1-Acyl-sn-glycero-3-phosphoglycerol hexadecanoyl; Butyrate; NO; Nitrate; (S)-Hydroxyoctanoyl-CoA; 1-isohexadecanoyl-sn-glycerol 3-phosphate; 6-phospho-D-glucono-1-5-lactone; Oxidized glutathione; UDP-3-O-(beta-hydroxymyristoyl)-N-acetylglucosamine; Farnesylfarnesylgeraniol; 3-Octaprenyl-4-hydroxybenzoate; Sedoheptulose7-phosphate; 1,2-Dianteisopentadecanoyl-sn-glycerol; PAN; 1,6-anhydrous-N-Acetylmuramyl-tripeptide; L-Methionine (R)-S-oxide; Aminoethanol; CMP-KDO; 3-Oxododecanoyl-CoA; 4-Hydroxy-L-threonine; D-Altronate; Cobinamide; Adenosyl cobinamide; 4-Hydroxy-2-oxoglutarate; UDP-N-acetylglucosamine enolpyruvate; Zn2+; 9-methyl-3-hydroxy-decanoyl-ACP; 9-methyl-trans-dec-2-enoyl-ACP; N-Pantothenoylcysteine; D-mannose-6-phosphate; 2-Acyl-sn-glycero-3-phosphoethanolamine tetradec-7-enoyl; deoxyribose-5-phosphate; Thyminose; 1-Acyl-sn-glycero-3-phosphoethanolamine hexadecanoyl; Lipoylprotein; S-Aminomethyldihydrolipoylprotein; Oxidizedferredoxin; Reducedferredoxin; Diisotetradecanoylphosphatidylethanolamine; Mn2+; (2E)-Tetradecenoyl-CoA; Melibiose; Propionate; fa1; Geranylgeranyl diphosphate; pendp; Melitose; Sucrose; Phosphatidylglycerophosphate didodecanoyl; Phosphatidylglycerol didodecanoyl; 5'-Phosphoribosylformylglycinamidine; AIR; 4-Hydroxy-2-oxovalerate; 1-Acyl-sn-glycero-3-phosphoglycerol dodecanoyl; Hg2+; trans-Octodec-2-enoyl-ACP; 2-tetradecanoyl-sn-glycerol 3-phosphate; Diisotetradecanoylphosphatidylglycerophosphate; Diisotetradecanoylphosphatidylglycerol; CDP-1,2-diisoheptadecanoylglycerol; Diisoheptadecanoylphosphatidylserine; Undecaprenyl diphospho N-acetyl-glucosamine; Hg; phosphatidylserine dioctadec-11-enoyl; Ala-Ala; UDP-N-acetylmuramoyl-L-alanyl-gamma-D-glutamyl-L-lysine; glutaredoxin (reduced); glutaredoxin (oxidized); ADC; Lauroyl-KDO2-lipid IV(A); kdo2-lipid iva; Calomide; (S)-Hydroxyhexanoyl-CoA; 3-Oxohexanoyl-CoA; 2-Phosphoglycolate; Glycolate; Fe2+; fe3; Chitobiose; 4a-Hydroxytetrahydrobiopterin; Glycerophosphoserine; dAMP; D-glucose-6-phosphate; Tetradecenoyl-ACP; 2-Octaprenylphenol; 1-anteisoheptadecanoyl-sn-glycerol 3-phosphate; Peptide-L-methionine; Peptide-L-methionine (R)-S-oxide; D-Mannonate; D-Fructuronate; 4-Aminobutanal; GABA; fa11; Ala-His; 3-Phosphonooxypyruvate; D-Galactose 1-phosphate; Dianteisoheptadecanoylphosphatidylethanolamine; Dihydrolipolprotein; KDO-lipid IV(A); Gly-Met; (2E)-Hexadecenoyl-[acp]; 4-methyl-3-hydroxy-hexanoyl-ACP; 4-methyl-trans-hex-2-enoyl-ACP; 1-Acyl-sn-glycero-3-phosphoethanolamine tetradec-7-enoyl; Pantoate; 2-Dehydropantoate; cis-Aconitate; D-Glucosamine1-phosphate; N-Acetyl-D-glucosamine1-phosphate; Stearoyllipoteichoic acid (n=24), linked, unsubstituted; Stearoyllipoteichoic acid (n=24), linked, N-acetyl-D-glucosamine; fa3; Siroheme; L-2-Amino-acetoacetate; Dethiobiotin; N-Acetyl-D-galactosamine 6-phosphate; D-Galactosamine 6-phosphate; Stachyose; phosphatidylserine ditetradec-7-enoyl; phosphatidylethanolamine ditetradec-7-enoyl; dTDP-rhamnose; D-Glyceraldehyde; 1-hexadec-9-enoyl-sn-glycerol 3-phosphate; TRHL; 1-Acyl-sn-glycero-3-phosphoglycerol tetradecanoyl; Isohexadecanoyllipoteichoic acid (n=24), linked, unsubstituted; Isohexadecanoyllipoteichoic acid (n=24), linked, N-acetyl-D-glucosamine; Citrulline; 2-tetradec-7-enoyl-sn-glycerol 3-phosphate; (R)-3-Hydroxybutanoyl-CoA; three disacharide linked murein units (tetrapeptide crosslinked tetrapeptide (A2pm->D-ala) & tetrapeptide corsslinked tetrapeptide (A2pm->D-ala)) (middle of chain); three disacharide linked murein units (tetrapeptide crosslinked tetrapeptide (A2pm->D-ala), one uncrosslinked tetrapaptide) (middle of chain); two disacharide linked murein units, pentapeptide crosslinked tetrapeptide (A2pm->D-ala) (middle of chain); 1,2-Diacyl-sn-glycerol didodecanoyl.

Boundary reactions, cytosol, leaves the system: Dihydrofolate; Folate; 2-Oxo-3-hydroxyisovalerate; L-Rhamnose; L-Rhamnulose; cis-2-Methylaconitate; (S)-3-Hydroxytetradecanoyl-CoA; met-L-ala-L; 2-Octaprenyl-6-hydroxyphenol; Acetol; XDP; L-Glutamate5-semialdehyde; Acrylate; Acrylamide; Cyanate; Carbamate; GppppG; 5-Hydroxyisourate; 5-Hydroxy-2-oxo-4-ureido-2,5-dihydro-1H-imidazole-5-carboxylate; Tartrate; Palmitoyl-ACP; Geranyldiphosphate; Vitamin B12; Undecaprenyl-diphospho-N-acetylmuramoyl-(N-acetylglucosamine)-L-alanyl-D-glutaminyl-meso-2,6-diaminopimeloyl-D-alanyl-D-alanine; Citrate; phosphatidylethanolamine dioctadec-11-enoyl; UDP-N-acetylmuramoyl-L-alanyl-D-glutamyl-6-carboxy-L-lysyl-D-alanyl- D-alanine; beta-D-Glucose; Peptidoglycan polymer (n-1 subunits); Bactoprenyl diphosphate; Peptidoglycan polymer (n subunits); 2-Acyl-sn-glycero-3-phosphoethanolamine hexadec-9-enoyl; Pantetheine; dITP; dIMP; dIDP; beta-Alanine; 3-Aminopropanal; (2E)-Hexenoyl-CoA; 4-Nitrophenyl phosphate; PNP; Diisoheptadecanoylphosphatidylethanolamine; (R)-3-hydroxy-cis-myristol-7-eoyl-[acyl-carrier protein]; trans-3-cis-7-myristoleoyl-[acyl-carrier protein]; Deoxyinosine; L-Rhamnulose 1-phosphate; Acetamide; Pimeloyl-CoA; Decanoate; tetrahydrodipicolinate; N-Succinyl-L-2-amino-6-oxopimelate; 2-Acetamido-5-oxopentanoate; Indole-3-acetamide; Indoleacetate; Propanal; Optal; Phosphatidylglycerol dioctadec-11-enoyl; Myristoyllipoteichoic acid (n=24), linked, unsubstituted; Myristoyllipoteichoic acid (n=24), linked, N-acetyl-D-glucosamine; Protein dithiol; Protein disulfide; Cystathionine; Allophanate; Diisopentadecanoylphosphatidylglycerol; 2-Aceto-2-hydroxybutanoate; 1-Acyl-sn-glycero-3-phosphoglycerol octadec-11-enoyl; L-Lyxulose; L-Lyxose; Glucuronate; 1,2-Diisotetradecanoyl-sn-glycerol; N-Formylkynurenine; Protoporphyrin; 3-Oxotetradecanoyl-CoA; ALCTT; (R)-S-Lactoylglutathione; 5-Amino-6--5-phosphoribitylaminouracil; 3-oxoadipate-enol-lactone; gly-asn-L; Isotetradecanoyllipoteichoic acid (n=24), linked, unsubstituted; Isotetradecanoyllipoteichoic acid (n=24), linked, N-acetyl-D-glucosamine; Ornithine; 2-Acyl-sn-glycero-3-phosphoglycerol hexadec-9-enoyl; Octadecenoyl-CoA; Pretyrosine; 1,2-Diacyl-sn-glycerol ditetradecanoyl; THF-L-glutamate; Maltoheptaose; N-Succinyl-L-2,6-diaminopimelate; 2-Octaprenyl-6-methoxyphenol; 1,2-Diacyl-sn-glycerol dihexadec-9-enoyl; Manninotriose; 3-Ketoglutaryl-ACP-methyl-ester; 3-Hydroxyglutaryl-ACP-methyl-ester; alpha-L-Rhamnose; beta-L-Rhamnose; (2R,5Z)-4-methyl-5-[2-(phosphonatooxy)ethylidene]-2,5-dihydro-1,3-thiazole-2-carboxylate; O-[S-(6-methoxycarbonylhexanoyl)pantetheine-4'-phosphoryl]-L-serine(1-) residue; Methanol; 7-Hydroxy-7-oxoheptanoyl-[acyl-carrier protein]; 8-amino-2,12,12-trihydroxy-4,4a,5a,6,9,10,11,11a,12,12a-decahydro-[1,3,2]dioxaphosphinino[4',5':5,6]pyrano[3,2-g]pteridine 2-oxide; Thiocarboxylated-MPT-synthases; Molybdopterin; C-terminal Gly-Gly residue; MPT-Synthases [c0]; Carboxyadenylated-MPT-synthases; A(H2); an oxidized electron carrier; (8S)-3',8-cyclo-7,8-dihydroguanosine 5'-triphosphate; Enoylpimeloyl-ACP-methyl-esters; (2S,4S)-4-Hydroxy-2,3,4,5-tetrahydrodipicolinate; 3-hydroxypimeloyl-ACP-methyl-esters; Molybdate; 5'-O-{[({[(5aR,8R,9aR)-2-amino-4-oxo-6-sulfanyl-7-sulfido-3,5,5a,8,9a,10-hexahydro-4H-pyrano[3,2-g]pteridin-8-yl]methoxy}phosphinato)oxy]phosphinato}adenosine; Mo-molybdopterin; Iminoglycine; C-terminal Gly-NH-CH(2)-C(O)SH residue; Enoylglutaryl-ACP-methyl-esters; Glutaryl-ACP-methyl-esters; Reduced-Flavoproteins; Cbi(II); Oxidized-Flavoproteins; bis(molybdenum cofactor); bis(guanylyl molybdopterin) cofactor; 4-O-Phospho-alpha-Kdo-(2->6)-lipid IVA; (2S)-2-amino-5-[(3-aminopropyl)amino]pentanoate; Spermidine; cis-3-Decenoyl-[acyl-carrier protein]; MCD; Malonyl-acp-methyl-ester; 2,5-diamino-6-ribitylamino-4(3H)-pyrimidinone 5'-phosphate; CO; FMNH2; DMAP; 3,3,4,5-tetramethyl-7-[(2S,3S,4R)-2,3,4-trihydroxy-5-(phosphonatooxy)pentyl]-2,3-dihydro-1H,7H-naphtho[1,8-fg]pteridine-9,11(8H,10H)-dione; 3-Ketopimeloyl-ACP-methyl-esters; Allysine; Adenylated-ThiS-Proteins; (S)-(+)-allantoin; MGD; 2-(2-Carboxy-4-methylthiazol-5-yl)ethyl phosphate; Cytochrome-C-red; Cytochrome-C-ox; Hydracrylic acid; Base Q; 7-Cyano-7-deazaguanine; (2Z)-3-(carbamoylamino)prop-2-enoate; (2Z)-3-aminoprop-2-enoate; (2Z)-3-(carbamoylamino)prop-2-eneperoxoic acid; (2Z)-3-aminoprop-2-eneperoxoic acid; (2R)-2-azaniumyl-4-{[(2R)-2-azaniumyl-2-carboxylatoethyl]sulfanyl}butanoate.

Boundary reactions, cytosol, leaves the system: 2-Octaprenyl-6-methoxy-1,4-benzoquinone; 2-Dehydro-3-deoxy-D-galactonate 6-phosphate; galacturonate; Oxidized-flavodoxins; Reduced-flavodoxins; Gcv-H; N(6)-octanoyl-L-lysine residue; (R)-Allantoin; 2-Oxo-6-aminocaproate; delta1-Piperideine-2-carboxylate; L-2-Amino-6-oxopimelate; Mg; 2-Amino-3-carboxymuconate semialdehyde; Formaldehyde; 5-Aminopentanoate; DNA; Protein; mRNA; Cl-; Co2+; Stearoylcardiolipin (B. subtilis); core oligosaccharide lipid A; Dimethylbenzimidazole; H+; ATP; ADP; H2O; Phosphate; 1,3-Propanediol; 3-Hydroxypropanal; Gulonate; 3-Dehydro-L-gulonate; D-arabino-6-Phospho-hex-3-ulose; 5-Aminopentanamide; 3-Sulfinoalanine; 3-Sulfinopyruvate; D-Aspartate; (E)-Cinnamate; D-methylmalonyl-CoA; Allantoate; Ureidoglycine; L-Fuculose; L-Fuculose1-phosphate; Salicylaldehyde; SALC; 6-O-phosphonato-beta-D-fructofuranose; 1,2-Dihydroxycyclohexa-3,5-diene-1-carboxylate; GLCN; D-Xylonolactone; Ribose 1-phosphate; cis-1,2-dihydroxybenzoate; alpha-D-Ribose 5-phosphate; L-Pipecolate; delta1-Piperideine-6-L-carboxylate; Glutaconyl-1-CoA; Thymine; deoxyribose-1-phosphate; L-Iditol; L-Sorbose; Dulcose; Ureidoglycolate; 4-Hydroxybutanoate; 4-Hydroxybutyryl-CoA; N-formyl-L-glutamate; Butanoylphosphate; N-Formyl-L-glutamate; GLUM; 4-Hydroxyphenylacetaldehyde; Benzaldehyde; PLCT; 2-Hydroxyglutarate; 2-Hydroxyglutaryl-CoA; deoxyribose 1-phosphate; (2S)-2-hydroxy-2-methyl-3-oxobutanoate; (1S,2S)-2-hydroxy-1-methylpropane-1,2,3-tricarboxylate; D-Citramalate; Citraconate; 2-Amino-acetoacetate; [Pyruvate kinase] phosphate; [Pyruvate kinase]; (1E)-1-methylprop-1-ene-1,2,3-tricarboxylate; alpha-D-Galactose; 5-Oxopentanoate; Glutarate; L-2-Aminoadipate; 2-Oxoadipate; Muconolactone; 1-O-phosphonato-D-mannitol; D-Mannitol; cis,cis-Muconate; gamma-glutamyl-putrescine; gamma-glutamyl-gamma-butyraldehyde; Dimethylglycine; Sarcosine; alpha,omega-Diamine; omega-Aminoaldehyde; 5-Formiminotetrahydrofolate; (4S,5S)-4,5-Dihydroxy-2,6-dioxohexanoate; Butanal; DKDI; 5-Deoxy glucuronic acid; D-Lysine; gamma-L-Glutamylputrescine; L-Rhamnonate; 2-Dehydro-3-deoxy-L-rhamnonate; 3'-AMP; (+/-)-trans-Acenaphthene-1,2-diol; Acenaphthoquinone; Cadaverine; Hydrouracil; D-Xylono-1,4-lactone; (2R,3S,4R)-2,3,4,5-tetrahydroxypentanoate; L-Rhamnofuranose; L-Rhamno-1,4-lactone; D-Galactono-1,4-lactone; Lactose-6-phosphate; 6-Phospho-D-galactose; 2,5-Dioxopentanoate; cis-1,2-Dihydronaphthalene-1,2-diol; 1,2-Naphthalenediol; 2-Dehydro-3-deoxy-D-galactonate; 3-Ureidopropanoate; Naphthalene; [Isocitrate dehydrogenase (NADP+)]; [Isocitrate dehydrogenase (NADP+)] phosphate.

Boundary reactions, extracellular, leaves the system: H+; Fumarate; Succinate; Pb; PPi; L-Proline; Na+; Cd2+; Cbl; Inosine; L-Glutamate; Cytidine; Ca2+; Cu2+; Thymidine; (R)-3-Hydroxybutanoate; NH3; Ni2+; K+; Glycerol; Phosphate; Deoxyadenosine; Uridine; Palmitate; D-Glucose; Deoxycytidine; Carnitine; Xylose; L-Aspartate; L-Alanine; XAN; Allantoin; Heme; D-Alanine; Galactose; Cytosine; Glycine; Thiamin; Acetoacetate; Butyrate; L-Lactate; Zn2+; Sulfate; BET; Myristic acid; Mn2+; Guanosine; Hg2+; Vitamin B12; Choline; Uracil; ocdca; Adenine; Calomide; H2O; Mg; fe3; O2; Methanol; CO2; Enterobactin; Fe-enterochlin.